E_coli_CFT073 (behzadk/ParaGEM): Aromatic Acid Breakdown
Organism: an organism or community that the file does not name
3 reactions and 12 genes.
The model file names no subsystems; reactions are grouped by the subsystem or pathway that their identifiers have in BiGG, VMH, KEGG or MetaCyc, so a group may be only a fragment of its pathway.

reaction | equation | compartment | EC | gene rule | PMID
3HOXPACt2pp: HPA permease | H+ [periplasm] + 3 Hydroxyphenylacetic acid [periplasm] → H+ [cytosol] + 3 Hydroxyphenylacetic acid [cytosol] | several | - | AAN81084_1 | -
3HPAOX: HPA monooxygenase | H+ + NADH + O2 + 3 Hydroxyphenylacetic acid → H2O + NAD+ + 3-4-Dihydroxyphenylacetate | cytosol | 1.14.14.9 | AAN81086_1 and AAN81087_1 | -
PACt1: Phenylacetic acid transport via outer membrane porin | Phenylacetic acid [extracellular space] ⇌ Phenylacetic acid [periplasm] | several | - | AAN78869_1 or AAN79539_1 or AAN80029_1 or AAN80077_1 or AAN80286_1 or AAN80476_1 or AAN80807_1 or AAN81212_1 or AAN82918_1 | -

Genes: AAN81084_1, AAN81086_1, AAN81087_1, AAN78869_1, AAN79539_1, AAN80029_1, AAN80077_1, AAN80286_1, AAN80476_1, AAN80807_1, AAN81212_1, AAN82918_1